bin39_SPAdes_re-assembly_contigs.fa_assembly.RAST.mdl (vicru93/Community-scale-metabolic-modelling-in-AD): Exchange and demand reactions
Organism: an organism or community that the file does not name
67 reactions.

Boundary reactions, extracellular space, both ways: Riboflavin; Sulfite; MOPS; H2S; O2; Cbl; CoA; Sulfoacetate; Vitamin B12; Methanol; K+; Formate; phosphoserine; Mn2+; H2; Cl-; ethanesulfonate; hexanesulfonate; fe3; NADP; H2O; Sulfate; methanesulfonate; PPi; Tetrathionate; NH3; L-Proline; L-Glutamate; Enterobactin; Acetaldehyde; H+; Phosphate; L-Aspartate; Hg2+; Ca2+; Co2+; H2S2O3; BIOT; AMP; Cd2+; Taurine; GSH; Mg; Isethionate; butanesulfonate; (R)-1,2-Propanediol; Folate; D-Lactate; Calomide; Glucuronate; Isocitrate; 4-Hydroxybenzoate; Zn2+; L-Tryptophan; Fe-enterochlin; L-Tyrosine; CO2; L-Cysteate; D-Galacturonate; Thiamin; Cu2+; Pyruvate; Acetate; Na+; Pb.
Boundary reactions, cytosol, leaves the system: glycogen(n-1); Biomass.